One subsystem of AGORA2 Staphylococcus epidermidis NIH06004, a genome-scale metabolic model of Staphylococcus epidermidis NIH06004, version 2.01: 33 reactions and 34 genes.

1. alcophosphamide:NAD+ oxidoreductase
   Aldophosphamide + proton + Nicotinamide adenine dinucleotide - reduced <=> Alcophosphamide + Nicotinamide adenine dinucleotide  (cytosol)
   Genes: HMPREF1389_RS05480 or WP_001832329.1 or WP_001829310.1 or HMPREF1389_RS04885

2. benzene-1,4-dicarboxylate, NADH:oxygen oxidoreductase
   1,4-Benzenedicarboxylic acid + proton + Nicotinamide adenine dinucleotide - reduced + O2 => (3S,4R)-3,4-Dihydroxycyclohexa-1,5-diene-1,4-dicarboxylate + Nicotinamide adenine dinucleotide  (cytosol)
   Genes: EQW00_RS10435

3. 2-carboxybenzaldehyde dehydrogenase
   Water + Nicotinamide adenine dinucleotide + o-Formylbenzoic acid <=> 2 proton + Nicotinamide adenine dinucleotide - reduced + Phthalate  (cytosol)
   Genes: EQW00_RS07295 or HMPREF1389_RS04065

4. Acetyl-CoA:chloramphenicol O3-acetyltransferase
   Acetyl-CoA + Chloramphenicol <=> Chloramphenicol 3-acetate + Coenzyme A  (cytosol)
   Genes: WP_001831747.1 or HMPREF1389_RS08695

5. cis-3-Chloro-2-propene-1-ol:NAD+ oxidoreductase
   cis-3-Chloro-2-propene-1-ol + Nicotinamide adenine dinucleotide <=> cis-3-Chloroallyl aldehyde + proton + Nicotinamide adenine dinucleotide - reduced  (cytosol)
   Genes: WP_001832329.1 or HMPREF1389_RS04885 or WP_001829310.1 or HMPREF1389_RS05480

6. Cyromazine hydrolase
   Cyclopropylmelamine + Water + proton <=> N-Cyclopropylammeline + Ammonium  (cytosol)
   Genes: EQW00_RS06305 or HMPREF1389_RS03125

7. N-Cyclopropylammeline Hydrolase
   N-Cyclopropylammeline + Water + proton <=> N-Cyclopropylammelide + Ammonium  (cytosol)
   Genes: HMPREF1389_RS03125 or EQW00_RS06305

8. N-Cyclopropylammelide Hydrolase
   N-Cyclopropylammelide + Water + proton <=> Cyanuric acid + Cyclopropylamine  (cytosol)
   Genes: HMPREF1389_RS03125 or EQW00_RS06305

9. Malonyl-CoA:3,4-dichloroaniline N-malonyltransferase
   3,4-Dichloroaniline + Malonyl-CoA <=> N-(3,4-Dichlorophenyl)-malonamate + Coenzyme A  (cytosol)
   Genes: HMPREF1389_RS09870

10. Dichloromethane chloride-lyase (chloride-hydrolysing)
   Dichloromethane + Water <=> 2 Hydrochloric Acid + formaldehyde  (cytosol)
   Genes: HMPREF1389_RS06335 or EQW00_RS09200

11. formaldehyde:NAD+ oxidoreductase (mycothiol-formylating)
   formaldehyde + Mycothiol + Nicotinamide adenine dinucleotide <=> proton + Nicotinamide adenine dinucleotide - reduced + S-Formylmycothiol  (cytosol)
   Genes: HMPREF1389_RS04065 or EQW00_RS07295

12. 5,6-dihydro-5-fluorouracil amidohydrolase
   5,6-Dihydro-5-fluorouracil + Water <=> alpha-Fluoro-beta-ureidopropionic acid + proton  (cytosol)
   Genes: HMPREF1389_RS11130 or HMPREF1389_RS00200

13. 5-deoxy-5-fluorocytidine aminohydrolase
   5-Deoxy-5-fluorocytidine + Water + proton <=> 5-Deoxy-5-fluorouridine + Ammonium  (cytosol)
   Genes: HMPREF1389_RS06940

14. ATP:5-fluorodeoxyuridine 5-phosphotransferase
   5-Fluorodeoxyuridine + ATP <=> 5-Fluorodeoxyuridine monophosphate + ADP  (cytosol)
   Genes: cysC

15. 5-fluorouridine monophosphate:diphosphate phospho-alpha-D-ribosyl-transferase
   5-Fluorouracil + proton + 5-Phospho-alpha-D-ribose 1-diphosphate <=> 5-Fluorouridine monophosphate + Diphosphate  (cytosol)
   Genes: WP_001831721.1 or HMPREF1389_RS06975

16. ATP:guanidinoethyyl-methyl-phosphate phosphotransferase
   ATP + Guanidinoethyl methyl phosphate <=> ADP + proton + N-Phosphoguanidinoethyl methyl phosphate  (cytosol)
   Genes: WP_002456043.1 or HMPREF1389_RS11005

17. 2-hydroxybiphenyl-2-sulfinate sulfohydrolase
   Water + 2-(2-Hydroxyphenyl)benzenesulfinate <=> 2-Hydroxybiphenyl + proton + Sulfite  (cytosol)
   Genes: EQW00_RS06725

18. Trichloroethanol:NAD+ Oxidoreductase, EC 1.1.1.1
   Chloral Hydrate + proton + Nicotinamide adenine dinucleotide - reduced => Trichloroethanol + Water + Nicotinamide adenine dinucleotide  (cytosol)
   Genes: HMPREF1389_RS05480 or WP_001829310.1 or HMPREF1389_RS04885 or WP_001832329.1

19. 4-Hydroxymethylsalicylaldehyde: NAD+ Oxidoreductase
   2-Hydroxy-4-hydroxymethyl-benzaldehyde + Water + Nicotinamide adenine dinucleotide <=> 4-Hydroxymethylsalicylate + 2 proton + Nicotinamide adenine dinucleotide - reduced  (cytosol)
   Genes: EQW00_RS07295 or HMPREF1389_RS04065

20. 1-Hydroxy-2-naphthaldehyde: NAD+ Oxidoreductase
   1-Hydroxy-2-naphthaldehyde + Water + Nicotinamide adenine dinucleotide <=> 1-Hydroxy-2-naphthoate + 2 proton + Nicotinamide adenine dinucleotide - reduced  (cytosol)
   Genes: HMPREF1389_RS04065 or EQW00_RS07295

21. 4-hydroxy-5-phenyltetrahydro-1,3-oxazin-2-one:NAD+ oxidoreductase
   4-Hydroxy-5-phenyltetrahydro-1,3-oxazin-2-one + Nicotinamide adenine dinucleotide <=> 5-Phenyl-1,3-oxazinane-2,4-dione + proton + Nicotinamide adenine dinucleotide - reduced  (cytosol)
   Genes: HMPREF1389_RS04885 or WP_001829310.1 or WP_001832329.1 or HMPREF1389_RS05480

22. ATP:5-methyldeoxycytidine-5-phosphate phosphotransferase
   ATP + Deoxy-5-methylcytidylate <=> 5-Methyldeoxycytidine diphosphate + ADP  (cytosol)
   Genes: pyrH

23. 3-Methylsalicylaldehyde: NAD+ Oxidoreductase
   Water + 2-Hydroxy-3-methylbenzaldehyde + Nicotinamide adenine dinucleotide <=> 3-Methylsalicylate + 2 proton + Nicotinamide adenine dinucleotide - reduced  (cytosol)
   Genes: HMPREF1389_RS04065 or EQW00_RS07295

24. 1-Naphthaldehyde: NAD+ Oxidoreductase
   1-Naphthaldehyde + Water + Nicotinamide adenine dinucleotide <=> alpha-Naphthoic acid + 2 proton + Nicotinamide adenine dinucleotide - reduced  (cytosol)
   Genes: EQW00_RS07295 or HMPREF1389_RS04065

25. 2-Naphthaldehyde: NAD+ Oxidoreductase
   2-Naphthaldehyde + Water + Nicotinamide adenine dinucleotide <=> beta-Naphthoic acid + 2 proton + Nicotinamide adenine dinucleotide - reduced  (cytosol)
   Genes: EQW00_RS07295 or HMPREF1389_RS04065

26. Penicillin hydrolase
   Water + Penicillin <=> proton + Penicilloic acid  (cytosol)
   Genes: HMPREF1389_RS11130 or HMPREF1389_RS00200

27. Pentanamide amidohydrolase
   Water + Pentanamide <=> Valeric Acid + Ammonium  (cytosol)
   Genes: EQW00_RS06230 or EQW00_RS10180 or pxpB or EQW00_RS10175

28. Penicillin G Hydrolase
   Water + Penicillin G => Benzylpenicilloic acid + proton  (cytosol)
   Genes: HMPREF1389_RS00200 or HMPREF1389_RS11130

29. 2-phenyl-1,3-propanediol monocarbamate:NAD+ oxidoreductase
   2-Phenyl-1,3-propanediol monocarbamate + Nicotinamide adenine dinucleotide <=> 3-Carbamoyl-2-phenylpropionaldehyde + proton + Nicotinamide adenine dinucleotide - reduced  (cytosol)
   Genes: HMPREF1389_RS05480 or WP_001832329.1 or WP_001829310.1 or HMPREF1389_RS04885

30. ATP:streptomycin 6-phosphotransferase
   ATP + Streptomycin <=> ADP + Streptomycin 6-phosphate  (cytosol)
   Genes: HMPREF1389_RS04635 or HMPREF1389_RS04630

31. trans-3-Chloro-2-propene-1-ol:NAD+ oxidoreductase
   Nicotinamide adenine dinucleotide + trans-3-Chloro-2-propene-1-ol <=> proton + Nicotinamide adenine dinucleotide - reduced + trans-3-Chloroallyl aldehyde  (cytosol)
   Genes: HMPREF1389_RS05480 or WP_001832329.1 or HMPREF1389_RS04885 or WP_001829310.1

32. 6-thioinosine 5-monophosphate:NAD+ oxidoreductase
   6-Thioinosine 5-monophosphate + Water + Nicotinamide adenine dinucleotide <=> 6-Thioxanthine 5-monophosphate + proton + Nicotinamide adenine dinucleotide - reduced  (cytosol)
   Genes: guaB

33. ATP:viomycin O-phosphotransferase
   ATP + Viomycin <=> ADP + proton + O-Phosphoviomycin  (cytosol)
   Genes: WP_001830377.1 or EQW00_RS06400 or HMPREF1389_RS03220

Subsystem: Xenobiotics metabolism